# Biosynthesis of nucleotide sugars - Aquiluna sp. Uisw_065
KEGG pathway aqw01250
Organism: Aquiluna sp. Uisw_065 (Prokaryotes > Bacteria > Actinomycetota > Aquiluna)
The steps and any description are KEGG's general ones. This genome's genes are matched to them by orthology.
Only part of this genome's gene assignments is listed here.
Class: Pathway map

## Reactions
  alpha-D-Glucosamine 1-phosphate => N-Acetyl-alpha-D-glucosamine 1-phosphate. Acetyl-CoA + alpha-D-Glucosamine 1-phosphate <=> CoA + N-Acetyl-alpha-D-glucosamine 1-phosphate (R05332, EC 2.3.1.157). Catalysed by bifunctional UDP-N-acetylglucosamine pyrophosphorylase / glucosamine-1-phosphate N-acetyltransferase: glmU (ABXT50_05080).
  N-Acetyl-alpha-D-glucosamine 1-phosphate => UDP-N-acetyl-alpha-D-glucosamine. UTP + N-Acetyl-alpha-D-glucosamine 1-phosphate <=> Diphosphate + UDP-N-acetyl-alpha-D-glucosamine (R00416, EC 2.7.7.23). Catalysed by bifunctional UDP-N-acetylglucosamine pyrophosphorylase / glucosamine-1-phosphate N-acetyltransferase: glmU.
  UDP-glucose <=> UDP-alpha-D-galactose (R00291, EC 5.1.3.2). Catalysed by UDP-glucose 4-epimerase: galE (ABXT50_01405).
